One subsystem of AGORA2 Bacillus atrophaeus str Dugway, a genome-scale metabolic model of Bacillus atrophaeus str Dugway, version 2.01: 12 reactions and 16 genes.

- N6-(1,2-Dicarboxyethyl)-AMP <-> AMP + Fumarate in the cytosol. adenylsuccinate lyase (EC 4.3.2.2), encoded by (BATR_RS04700 or WP_003328473.1) or (WP_003328473.1 or BATR_RS04700).
- (S)-2-[5-Amino-1-(5-phospho-D-ribosyl)imidazole-4-carboxamido]succinate <-> 5-Amino-1-(5-Phospho-D-ribosyl)imidazole-4-carboxamide + Fumarate in the cytosol. adenylosuccinate lyase (EC 4.3.2.2), encoded by (BATR_RS04700 or WP_003328473.1) or (WP_003328473.1 or BATR_RS04700).
- 10-Formyltetrahydrofolate + 5-Amino-1-(5-Phospho-D-ribosyl)imidazole-4-carboxamide <-> 5-Formamido-1-(5-phospho-D-ribosyl)imidazole-4-carboxamide + 5,6,7,8-Tetrahydrofolate in the cytosol. Phosphoribosylaminoimidazolecarboxamide Formyltransferase (EC 2.1.2.3), encoded by 882453.3.1006_12.peg.
- H2O + IMP <-> 5-Formamido-1-(5-phospho-D-ribosyl)imidazole-4-carboxamide in the cytosol. IMP Cyclohydrolase (EC 2.1.2.3, 3.5.4.10), encoded by 882453.3.1006_12.peg.
- L-glutamine + H2O + 5-Phospho-alpha-D-ribose 1-diphosphate -> L-glutamate + Diphosphate + 5-Phospho-beta-D-ribosylamine in the cytosol. Glutamine Phosphoribosyldiphosphate Amidotransferase (EC 2.4.2.14), encoded by 882453.3.1009.peg.
- ATP + Glycine + 5-Phospho-beta-D-ribosylamine -> ADP + N1-(5-Phospho-D-ribosyl)glycinamide + H+ + phosphate in the cytosol. phosphoribosylglycinamide synthetase (EC 6.3.4.13), encoded by 882453.3.1005.peg.
- 10-Formyltetrahydrofolate + N1-(5-Phospho-D-ribosyl)glycinamide -> N2-Formyl-N1-(5-phospho-D-ribosyl)glycinamide + H+ + 5,6,7,8-Tetrahydrofolate in the cytosol. phosphoribosylglycinamide formyltransferase, irreversible (EC 2.1.2.2), encoded by 882453.3.1007_3.peg or 882453.3.1565_4.peg.
- ATP + N2-Formyl-N1-(5-phospho-D-ribosyl)glycinamide + L-glutamine + H2O -> ADP + 2-(Formamido)-N1-(5-phospho-D-ribosyl)acetamidine + L-glutamate + H+ + phosphate in the cytosol. Phosphoribosylformylglycinamidine Synthase (EC 6.3.5.3), encoded by 882453.3.1010_5.peg or 882453.3.1011_6.peg or 882453.3.1012_7.peg.
- ATP + 2-(Formamido)-N1-(5-phospho-D-ribosyl)acetamidine -> ADP + 5-amino-1-(5-phospho-D-ribosyl)imidazole + 2 H+ + phosphate in the cytosol. phosphoribosylaminoimidazole synthase (EC 6.3.3.1), encoded by 882453.3.1008_8.peg.
- 5-amino-1-(5-phospho-D-ribosyl)imidazole + ATP + Bicarbonate -> 5-amino-1-(5-phospho-D-ribosyl)imidazole-4-carboxylate + ADP + H+ + phosphate in the cytosol. Phosphoribosylaminoimidazole carboxylase (EC 4.1.1.21), encoded by 882453.3.1015_9.peg or 882453.3.1016_22.peg.
- 5-amino-1-(5-phospho-D-ribosyl)imidazole-4-carboxylate + L-aspartate + ATP -> (S)-2-[5-Amino-1-(5-phospho-D-ribosyl)imidazole-4-carboxamido]succinate + ADP + H+ + phosphate in the cytosol. phosphoribosylaminoimidazolesuccinocarboxamide synthase (EC 6.3.2.6), encoded by 882453.3.1013_10.peg.
- ATP + Formate + N1-(5-Phospho-D-ribosyl)glycinamide -> ADP + N2-Formyl-N1-(5-phospho-D-ribosyl)glycinamide + H+ + phosphate in the cytosol. GAR transformylase-T (EC 2.1.2.-), encoded by BATR_RS07385 or WP_013390733.1.

Genes: BATR_RS04700, WP_003328473.1, 882453.3.1006_12.peg, 882453.3.1015_9.peg, 882453.3.1016_22.peg, 882453.3.1007_3.peg, 882453.3.1565_4.peg, BATR_RS07385, WP_013390733.1, 882453.3.1009.peg, 882453.3.1005.peg, 882453.3.1008_8.peg, 882453.3.1013_10.peg, 882453.3.1010_5.peg, 882453.3.1011_6.peg, 882453.3.1012_7.peg

Subsystem: Purine synthesis